Benzoate degradation in Ruegeria pomeroyi DSS-3
Subsystem of KBase model GCF_000011965.2, a genome-scale metabolic model of Ruegeria pomeroyi DSS-3. It holds 6 reactions and 15 genes.
The model file names no subsystems; reactions are grouped by the subsystem or pathway that their identifiers have in BiGG, VMH, KEGG or MetaCyc, so a group may be only a fragment of its pathway.

reaction | equation | compartment | EC | gene rule | PMID
rxn01452_c0: (S)-3-Hydroxybutanoyl-CoA:NADP+ oxidoreductase | NADP + (S)-3-Hydroxybutyryl-CoA <=> NADPH + H+ + Acetoacetyl-CoA | cytosol | 1.1.1.157 | SPO_RS03620 and SPO_RS07475 | -
rxn01192_c0: Protocatechuate:oxygen 3,4-oxidoreductase (decyclizing) | O2 + Protocatechuate => 2 H+ + 3-Carboxy-cis,cis-muconate | cytosol | 1.13.11.3 | SPO_RS19990 or SPO_RS19995 | -
rxn02369_c0: 2-Carboxy-2,5-dihydro-5-oxofuran-2-acetate lyase (decyclizing) | 4-Carboxymuconolactone <=> H+ + 3-Carboxy-cis,cis-muconate | cytosol | 5.5.1.2 | SPO_RS22015 | -
rxn02483_c0: 4-Carboxymuconolactone carboxy-lyase | H+ + 4-Carboxymuconolactone => CO2 + 3-oxoadipate-enol-lactone | cytosol | 4.1.1.44 | SPO_RS14060 and SPO_RS20000 and SPO_RS08085 and SPO_RS21590 | -
rxn02144_c0: 4-Carboxymethylbut-3-en-4-olide enol-lactonohydrolase | H2O + 3-oxoadipate-enol-lactone => H+ + 3-Oxoadipate | cytosol | 3.1.1.24 | SPO_RS03700 and SPO_RS22025 and SPO_RS08795 and SPO_RS21225 and SPO_RS19440 | -
rxn02788_c0: 4-oxalocrotonate tautomerase | 2-Hydroxymuconate => 4-Oxalocrotonate | cytosol | 5.3.2.-, 5.3.2.6 | SPO_RS06045 | -